Purine synthesis in Homo sapiens
Subsystem of Block_7_Print_Model (tkn-tub/bioelectrodynamics), a genome-scale metabolic model of Homo sapiens. It holds 3 reactions and 1 gene.
The model file names no subsystems; reactions are grouped by the subsystem or pathway that their identifiers have in BiGG, VMH, KEGG or MetaCyc, so a group may be only a fragment of its pathway.

1. Adenosine Kinase (ADNK3)
   Adenosine + GTP → AMP + GDP + H+  (cytoplasm)

2. Adenosine Kinase (ADNK4)
   Adenosine + Deoxyguanosine-5'-Triphosphate → AMP + Deoxyguanosine-5'-Diphosphate + H+  (cytoplasm)

3. Phosphoribosylaminoimidazolesuccinocarboxamide Synthase (PRASCS), EC 1.3.99.3
   5-Amino-1-(5-Phospho-D-Ribosyl)Imidazole-4-Carboxylate + L-Aspartate + ATP → (S)-2-[5-Amino-1-(5-Phospho-D-Ribosyl)Imidazole-4-Carboxamido]Succinate + ADP + H+ + Orthophosphate  (cytoplasm)
   Genes: PAICS